867 (emmaatlls/git_repository_emma): Vitamins and Cofactor Biosynthesis
Organism: an organism or community that the file does not name
3 reactions and 2 genes.
The model file names no subsystems; reactions are grouped by the subsystem or pathway that their identifiers have in BiGG, VMH, KEGG or MetaCyc, so a group may be only a fragment of its pathway.

- Coenzyme A + H2O => 2 H+ + Pantetheine 4'-phosphate + Adenosine 3',5'-bisphosphate in the cytosol. Acyl Carrier Protein Synthase (EC 3.6.1.-), encoded by NKCLLO_01594.
- 4-Amino-5-hydroxymethyl-2-methylpyrimidine + CTP => 4-Amino-2-methyl-5-phosphomethylpyrimidine + CDP + H+ in the cytosol. Hydroxymethylpyrimidine kinase (CTP), no gene assigned.
- D-4'-Phosphopantothenate + CTP + L-Cysteine => N-((R)-4-Phosphopantothenoyl)-L-cysteine + CDP + H+ + Phosphate in the cytosol. Phosphopantothenate-cysteine ligase (EC 6.3.2.5), encoded by NKCLLO_04225.

Genes: NKCLLO_01594, NKCLLO_04225